568813.3 (emmamglass/PATHGENN): Amino sugar and nucleotide sugar metabolism
Organism: Streptococcus suis SC84
16 reactions and 24 genes.
The model file names no subsystems; reactions are grouped by the subsystem or pathway that their identifiers have in BiGG, VMH, KEGG or MetaCyc, so a group may be only a fragment of its pathway.
The model names genes by KEGG entries, such as ssus:NJAUSS_1765. These are probably homologs, not this organism's own genes.

1. chitobiose N-acetylglucosaminohydrolase (rxn15005_c), EC 3.2.1.52
   Chitobiose + H2O <-> 2 N-Acetyl-beta-D-glucosamine  (cytosol)
   Genes: ssus:NJAUSS_1765 or sgw:D7D53_08765 or vig:BKP57_05100 or ssu:SSU05_1153 or ssb:SSUBM407_1236 or stv:V470_00295 or cprv:CYPRO_2013 or ssu:SSU05_1154

2. phosphoenolpyruvate:N-acetyl-D-mannosamine C-(1-carboxyvinyl)transferase (phosphate-hydrolysing, 2-carboxy-2-oxoethyl-forming) (rxn15255_c), EC 2.5.1.56
   N-Acetyl-D-mannosamine + H2O + Phosphoenolpyruvate -> 5-acetamido-3,5-dideoxy-D-glycero-beta-D-galacto-non-2-ulopyranosonate + Phosphate  (cytosol)
   Genes: ssb:SSUBM407_1280

3. CTP:N-acetylneuraminate cytidylyltransferase (rxn15146_c), EC 2.7.7.43
   5-acetamido-3,5-dideoxy-D-glycero-beta-D-galacto-non-2-ulopyranosonate + CTP -> CMP-N-acetylneuraminate + PPi + H+  (cytosol)
   Genes: ssb:SSUBM407_1277

4. N-Acetylmuramate 6-Phosphate Hydro-Lyase (N-Acetyl-D-Glucosamine 6-Phosphate Forming) (rxn15745_c), EC 4.2.1.126
   2-acetamido-3-O-[(1R)-1-carboxylatoethyl]-2-deoxy-6-O-phosphonato-beta-D-glucopyranose + H2O <-> N-Acetyl-D-glucosamine 6-phosphate + D-Lactate  (cytosol)
   Genes: ssb:SSUBM407_1796

5. N-Acetyl-D-glucosamine-6-phosphate amidohydrolase (rxn01484_c), EC 3.5.1.25
   H2O + N-Acetyl-D-glucosamine 6-phosphate <-> Acetate + D-Glucosamine phosphate  (cytosol)
   Genes: ssi:SSU1096

6. D-Glucosamine-6-Phosphate Aminohydrolase (Ketol Isomerizing) (rxn15061_c), EC 3.5.99.6
   D-Glucosamine phosphate + H2O <-> NH3 + 6-O-phosphonato-beta-D-fructofuranose  (cytosol)
   Genes: ssb:SSUBM407_1233 or ssb:SSUBM407_0199

7. Phosphoglucosamine Mutase (rxn32450_c), EC 5.4.2.10
   D-Glucosamine phosphate <-> D-Glucosamine1-phosphate  (cytosol)
   Genes: ssb:SSUBM407_1367

8. Glucosamine-1-Phosphate N-Acetyltransferase (rxn30020_c), EC 2.3.1.157
   Acetyl-CoA + D-Glucosamine1-phosphate -> CoA + H+ + N-Acetyl-D-glucosamine1-phosphate  (cytosol)
   Genes: ssb:SSUBM407_1474

9. Udp-N-Acetylglucosamine Diphosphorylase (rxn30068_c), EC 2.7.7.23
   N-Acetyl-D-glucosamine1-phosphate + UTP <-> PPi + UDP-N-acetylglucosamine  (cytosol)
   Genes: ssb:SSUBM407_1474

10. Phosphoenolpyruvate:Udp-N-Acetyl-D-Glucosamine 1-Carboxyvinyl-Transferase (rxn00461_c), EC 2.5.1.7
   UDP-N-acetylglucosamine + Phosphoenolpyruvate -> UDP-N-acetylglucosamine enolpyruvate + Phosphate  (cytosol)
   Genes: serj:SGUI_0525 or orn:DV701_03615 or ssu:SSU05_1170 or ssb:SSUBM407_1509 or sxi:SXIM_46370

11. UDP-N-acetylmuramate:NADP+ oxidoreductase (rxn02285_c), EC 1.1.1.158, 1.3.1.98
   NADP + UDP-MurNAc <-> NADPH + H+ + UDP-N-acetylglucosamine enolpyruvate  (cytosol)
   Genes: ssb:SSUBM407_1084

12. UDP-N-acetylmuramate:NADP+ oxidoreductase (rxn02284_c), EC 1.1.1.158, 1.3.1.98
   UDP-MurNAc + NAD <-> NADH + H+ + UDP-N-acetylglucosamine enolpyruvate  (cytosol)
   Genes: ssb:SSUBM407_1084

13. UDP-N-acetyl-D-glucosamine 2-epimerase (rxn00297_c), EC 5.1.3.14
   UDP-N-acetylglucosamine <-> UDP-N-acetyl-D-mannosamine  (cytosol)
   Genes: lgz:NCTC10812_01042

14. N-Acetyl-D-glucosamine 6-phosphate 2-epimerase (rxn01506_c), EC 5.1.3.9
   N-Acetyl-D-glucosamine 6-phosphate <-> N-Acetylmannosamine 6-phosphate  (cytosol)
   Genes: ssb:SSUBM407_0559

15. Phosphoenolpyruvate:N-Acetyl-D-Mannosamine-6-Phosphate C-(1-Carboxyvinyl)Transferase (Phosphate-Hydrolysing, 2-Carboxy-2-Oxoethyl-Forming) (rxn03064_c), EC 2.5.1.56, 2.5.1.57
   N-Acetylmannosamine 6-phosphate + H2O + Phosphoenolpyruvate -> N-Acetylneuraminate 9-phosphate + Phosphate  (cytosol)
   Genes: ssb:SSUBM407_1280

16. Ctp:N-Glycoloylneuraminate Cytidylyltransferase (rxn02943_c), EC 2.7.7.43
   NeuNGc + CTP -> CMP-NeuNGc + PPi + H+  (cytosol)
   Genes: ssb:SSUBM407_1277

Genes: ssus:NJAUSS_1765, sgw:D7D53_08765, vig:BKP57_05100, ssu:SSU05_1153, ssb:SSUBM407_1236, stv:V470_00295, cprv:CYPRO_2013, ssu:SSU05_1154, ssb:SSUBM407_1233, ssb:SSUBM407_0199, ssb:SSUBM407_1280, ssb:SSUBM407_1796, ssi:SSU1096, ssb:SSUBM407_1277, ssb:SSUBM407_1367, serj:SGUI_0525, orn:DV701_03615, ssu:SSU05_1170, ssb:SSUBM407_1509, sxi:SXIM_46370, ssb:SSUBM407_0559, lgz:NCTC10812_01042, ssb:SSUBM407_1084, ssb:SSUBM407_1474